A KEGG organism pathway
Organism: Xanthomonas citri pv. fuscans (Prokaryotes > Bacteria > other Gammaproteobacteria > Xanthomonas)
Derived from the reference map by orthology, which does not show that the pathway is active here.

[Reaction sequence 1 (genes listed for only part of it)]
1) L-Tyrosine <=> 3-(4-Hydroxyphenyl)pyruvate. L-Tyrosine + 2-Oxoglutarate <=> 3-(4-Hydroxyphenyl)pyruvate + L-Glutamate (R00734, EC 2.6.1.57, 2.6.1.9). Catalysed by histidinol-phosphate aminotransferase: XFF4834R_chr12240, hisC (XFF4834R_chr19750), XFF4834R_chr28800; aromatic-amino-acid transaminase: tyrB (XFF4834R_chr01290).
2) 3-(4-Hydroxyphenyl)pyruvate => Homogentisate. 3-(4-Hydroxyphenyl)pyruvate + Oxygen <=> Homogentisate + CO2 (R02521, EC 1.13.11.27). Catalysed by 4-hydroxyphenylpyruvate dioxygenase: XFF4834R_chr04440.
3) Homogentisate => 4-Maleylacetoacetate. Reaction R02519. No gene is listed for this step.
4) 4-Maleylacetoacetate <=> 4-Fumarylacetoacetate (R03181, EC 5.2.1.2). Catalysed by maleylacetoacetate isomerase: XFF4834R_chr35020.
5) 4-Fumarylacetoacetate => Acetoacetate + Fumarate. Acetoacetate + Fumarate <=> 4-Fumarylacetoacetate + H2O (R01364, EC 3.7.1.2). Catalysed by fumarylacetoacetate (FAA) hydrolase: XFF4834R_chr35030.

[Further reactions]
Tyramine => 4-Hydroxyphenylacetaldehyde. Tyramine + H2O + Oxygen <=> 4-Hydroxyphenylacetaldehyde + Ammonia + Hydrogen peroxide (R02382, EC 1.4.3.4). Catalysed by monoamine oxidase: XFF4834R_chr12210.
3-Fumarylpyruvate => Pyruvate + Fumarate. 3-Fumarylpyruvate + H2O <=> Fumarate + Pyruvate (R01085, EC 3.7.1.20). Catalysed by fumarylpyruvate hydrolase: XFF4834R_chr13340.
2,4-Dihydroxyhept-2-enedioate => Succinate semialdehyde. Succinate semialdehyde + Pyruvate <=> 2,4-Dihydroxyhept-2-enedioate (R01647, EC 4.1.2.52). Catalysed by 4-hydroxy-2-oxoheptanedioate aldolase: XFF4834R_chr14560.
Succinate semialdehyde => Succinate. Succinate semialdehyde + NAD+ + H2O <=> Succinate + NADH + H+ (R00713, EC 1.2.1.16). Catalysed by succinate-semialdehyde dehydrogenase / glutarate-semialdehyde dehydrogenase: XFF4834R_chr24530.
Succinate semialdehyde => Succinate. Succinate semialdehyde + NADP+ + H2O <=> Succinate + NADPH + H+ (R00714, EC 1.2.1.16, 1.2.1.79). Catalysed by succinate-semialdehyde dehydrogenase / glutarate-semialdehyde dehydrogenase: XFF4834R_chr24530.
Dopamine => 3,4-Dihydroxyphenylacetaldehyde. Dopamine + H2O + Oxygen <=> 3,4-Dihydroxyphenylacetaldehyde + Ammonia + Hydrogen peroxide (R04300, EC 1.4.3.4). Catalysed by monoamine oxidase: XFF4834R_chr12210.
3-Methoxytyramine => 3-Methoxy-4-hydroxyphenylacetaldehyde. 3-Methoxytyramine + H2O + Oxygen <=> 3-Methoxy-4-hydroxyphenylacetaldehyde + Hydrogen peroxide + Ammonia (R04890, EC 1.4.3.4). Catalysed by monoamine oxidase: XFF4834R_chr12210.
L-Noradrenaline => 3,4-Dihydroxymandelaldehyde. L-Noradrenaline + H2O + Oxygen <=> 3,4-Dihydroxymandelaldehyde + Ammonia + Hydrogen peroxide (R02532, EC 1.4.3.4). Catalysed by monoamine oxidase: XFF4834R_chr12210.
L-Normetanephrine => 3-Methoxy-4-hydroxyphenylglycolaldehyde. L-Normetanephrine + H2O + Oxygen <=> 3-Methoxy-4-hydroxyphenylglycolaldehyde + Ammonia + Hydrogen peroxide (R04893, EC 1.4.3.4). Catalysed by monoamine oxidase: XFF4834R_chr12210.
L-Adrenaline => 3,4-Dihydroxymandelaldehyde. L-Adrenaline + H2O + Oxygen <=> 3,4-Dihydroxymandelaldehyde + Methylamine + Hydrogen peroxide (R02919, EC 1.4.3.4). Catalysed by monoamine oxidase: XFF4834R_chr12210.
L-Metanephrine => 3-Methoxy-4-hydroxyphenylglycolaldehyde. L-Metanephrine + H2O + Oxygen <=> 3-Methoxy-4-hydroxyphenylglycolaldehyde + Hydrogen peroxide + Methylamine (R04894, EC 1.4.3.4). Catalysed by monoamine oxidase: XFF4834R_chr12210.
3,4-Dihydroxyphenylethyleneglycol <=> 3,4-Dihydroxymandelaldehyde. 3,4-Dihydroxyphenylethyleneglycol + NAD+ <=> 3,4-Dihydroxymandelaldehyde + NADH + H+ (R04880, EC 1.1.1.1). Catalysed by alcohol dehydrogenase: XFF4834R_chr18010; S-(hydroxymethyl)glutathione dehydrogenase / alcohol dehydrogenase: XFF4834R_chr06610, frmA (XFF4834R_chr07420).

This pathway is Tyrosine metabolism - Xanthomonas citri pv. fuscans.
KEGG pathway xfu00350
Class: Metabolism > Amino acid metabolism
